glyoxylate assimilation in an organism or community that the file does not name
Subsystem of BL7 (wtscott31/megasphaera-mjr8396c-gem), a genome-scale metabolic model of an organism or community that the file does not name. It holds 5 reactions and 3 genes.

1. 3-oxopropanoate:NADP+ oxidoreductase (CoA-malonylating), EC 1.2.1.18
   NADP + CoA + 3-Oxopropanoate <-> H+ + NADPH + Malonyl-CoA  (cytosol)
   Genes: APHX01000023_1_130

2. 3-Hydroxypropionyl-CoA hydro-lyase, EC 4.2.1.116
   3-Hydroxypropanoyl-CoA <-> H2O + Acrylyl-CoA  (cytosol)
   Genes: APHX01000071_1_31

3. Acetyl-CoA carbon-dioxide ligase, EC 2.1.3.15
   Acetyl-CoA + carboxybiotin -> Malonyl-CoA + BIOT  (cytosol)

4. biotin-carboxyl-carrier-protein:carbon-dioxide ligase (ADP-forming), EC 6.3.4.14
   ATP + H2CO3 + Holo-[carboxylase] -> Phosphate + H+ + ADP + Carboxybiotin-carboxyl-carrier protein  (cytosol)
   Genes: APHX01000042_1_20

5. Acetyl-CoA:carbon-dioxide ligase (ADP-forming), EC 2.1.3.15
   Acetyl-CoA + Carboxybiotin-carboxyl-carrier protein -> Malonyl-CoA + Holo-[carboxylase]  (cytosol)